Galactose metabolism in Blautia hydrogenotrophica
Subsystem of 53443.0 (lanl/friendlyNets), a genome-scale metabolic model of Blautia hydrogenotrophica. It holds 10 reactions and 16 genes.
The model file names no subsystems; reactions are grouped by the subsystem or pathway that their identifiers have in BiGG, VMH, KEGG or MetaCyc, so a group may be only a fragment of its pathway.

reaction | equation | compartment | EC | gene rule | PMID
ATP:D-tagatose-6-phosphate 1-phosphotransferase | D-Tagatose 6-phosphate + ATP → D-Tagatose 1,6-biphosphate + ADP + H+ | cytosol | 2.7.1.11, 2.7.1.144, 2.7.1.56 | WP_021844361.1 or WP_005946651.1 or WP_005949643.1 or WP_005952063.1 or WP_005945237.1 or WP_005944865.1 | -
D-tagatose 1,6-bisphosphate D-glyceraldehyde-3-phosphate-lyase (glycerone-phosphate-forming) | D-Tagatose 1,6-biphosphate ⇌ Glycerone-phosphate + Glyceraldehyde3-phosphate | cytosol | 4.1.2.40 | WP_005945234.1 | -
UDPglucose 4-epimerase | UDP-glucose ⇌ UDP-galactose | cytosol | 5.1.3.2 | WP_005944951.1 | -
UDP-D-galactopyranose furanomutase | UDP-galactose ⇌ UDP-D-galacto-1,4-furanose | cytosol | 5.4.99.9 | WP_055165434.1 | -
UDPglucose:alpha-D-galactose-1-phosphate uridylyltransferase | UDP-glucose + D-Galactose 1-phosphate ⇌ UDP-galactose + Glucose-1-phosphate | cytosol | 2.7.7.12 | WP_005945931.1 | -
sucrose glucohydrolase | Sucrose + H2O → D-Glucose + D-Fructose | cytosol | 3.2.1.10, 3.2.1.20, 3.2.1.48 | WP_005949348.1 | -
Protein-N(pai)-phosphohistidine:sugar N(pai)-phosphotransferase | Dulcose + Protein N-pros-phosphohistidine ⇌ Galactitol 1-phosphate + Protein histidine | cytosol | 2.7.1.69 | WP_155799601.1 or WP_005952321.1 or WP_005952325.1 | -
N-Acetyl-D-galactosamine 6-phosphate amidohydrolase | N-Acetyl-D-galactosamine 6-phosphate + H2O ⇌ D-Galactosamine 6-phosphate + Acetate | cytosol | 3.5.1.25 | WP_021845927.1 | -
ATP:D-galactose 1-phosphotransferase | ATP + Galactose → ADP + H+ + D-Galactose 1-phosphate | cytosol | 2.7.1.6 | WP_005945929.1 | -
UTP:alpha-D-galactose-1-phosphate uridylyltransferase | D-Galactose 1-phosphate + UTP → PPi + UDP-galactose | cytosol | 2.7.7.10 | WP_005945931.1 | -

Genes: WP_021844361.1, WP_005946651.1, WP_005949643.1, WP_005952063.1, WP_005945237.1, WP_005944865.1, WP_005944951.1, WP_005945234.1, WP_005949348.1, WP_055165434.1, WP_155799601.1, WP_005952321.1, WP_005952325.1, WP_005945931.1, WP_021845927.1, WP_005945929.1